One subsystem of AGORA2 Salmonella enterica subsp enterica serovar Enteritidis str CDC 2010K 1018, a genome-scale metabolic model of Salmonella enterica subsp enterica serovar Enteritidis str CDC 2010K 1018, version 2.01: 24 reactions and 18 genes.

reaction | equation | compartment | EC | gene rule | PMID
oxidoreductase | 2-Octaprenyl-3-methyl-6-methoxy-1,4-benzoquinone + NADPH + O2 => H2O + NADP+ + 2-Octaprenyl-3-methyl-5-hydroxy-6-methoxy-1,4-benzoquinone | cytosol | 1.14.13.- | 885381.3.1098_16.peg | -
3-demethylubiquinone-9 3-o-methyltransferase | S-Adenosyl-L-methionine + 2-Octaprenyl-3-methyl-5-hydroxy-6-methoxy-1,4-benzoquinone <=> S-Adenosyl-L-homocysteine + Ubiquinone-8 | cytosol | 2.1.1.64 | 885381.3.183_11.peg or 885381.3.183_11.peg or 885381.3.3487_11.peg or 885381.3.3487_11.peg | -
S-adenosylmethione:2-demthylmenaquinone methyltransferase (menaquinone 8) | 2-Demethylmenaquinone 8 + S-Adenosyl-L-methionine <=> S-Adenosyl-L-homocysteine + H+ + Menaquinone 8 | cytosol | - | 885381.3.3976.peg | -
S-adenosylmethione:2-demthylmenaquinole methyltransferase (menaquinone 8) | 2-Demethylmenaquinol 8 + S-Adenosyl-L-methionine => S-Adenosyl-L-homocysteine + H+ + Menaquinol 8 | cytosol | 2.1.1.163 | - | -
Chorismate pyruvate lyase | chorismate => 4-hydroxybenzoate + Pyruvate | cytosol | 4.1.3.40 | 885381.3.3704_1.peg | -
Hydroxybenzoate octaprenyltransferase | 4-hydroxybenzoate + all-trans-Octaprenyl diphosphate => 3-Octaprenyl-4-hydroxybenzoate + Diphosphate | cytosol | 2.5.1.39 | 885381.3.3705_4.peg | -
Octaprenyl-hydroxybenzoate decarboxylase | 3-Octaprenyl-4-hydroxybenzoate + H+ => 2-Octaprenylphenol + CO2 | cytosol | 4.1.1.- | 885381.3.3968_6.peg | -
R04987 | 2-Octaprenylphenol + H+ + NADPH + O2 => 2-Octaprenyl-6-hydroxyphenol + H2O + NADP+ | cytosol | 1.14.13.- | 885381.3.4465.peg | -
2-octaprenyl-6-hydroxyphenol methylase | 2-Octaprenyl-6-hydroxyphenol + S-Adenosyl-L-methionine => 2-Octaprenyl-6-methoxyphenol + S-Adenosyl-L-homocysteine + H+ | cytosol | 2.1.1.222, 2.1.1.64 | 885381.3.183_11.peg or 885381.3.183_11.peg or 885381.3.3487_11.peg or 885381.3.3487_11.peg | -
2-octaprenyl-6-methoxyphenol hydroxylase | 2-Octaprenyl-6-methoxyphenol + O2 => 2-Octaprenyl-6-methoxy-1,4-benzoquinone + H2O | cytosol | 1.14.13.- | 885381.3.4464.peg | -
2-octaprenyl-6-methoxyphenol hydroxylase (anaerobic) | 2-Octaprenyl-6-methoxyphenol + 2 ATP + 3 H2O + NAD+ => 2-Octaprenyl-6-methoxy-1,4-benzoquinol + 2 ADP + 3 H+ + NADH + 2 phosphate | cytosol | 1.14.13.- | - | -
2-Octaprenyl-6-methoxy-benzoquinol methylase | 2-Octaprenyl-6-methoxy-1,4-benzoquinol + S-Adenosyl-L-methionine => 2-Octaprenyl-3-methyl-6-methoxy- 1,4-benzoquinol + S-Adenosyl-L-homocysteine + H+ | cytosol | 2.1.1.201 | - | -
2-Octaprenyl-3-methyl-6-methoxy-1,4-benzoquinol hydroxylase (anaerobic) | 2-Octaprenyl-3-methyl-6-methoxy- 1,4-benzoquinol + 2 ATP + 3 H2O + NAD+ => 2-Octaprenyl-3-methyl-5-hydroxy-6-methoxy-1,4-benzoquinol + 2 ADP + 3 H+ + NADH + 2 phosphate | cytosol | 1.14.13.- | - | -
3-Dimethylubiquinonol 3-methyltransferase | 2-Octaprenyl-3-methyl-5-hydroxy-6-methoxy-1,4-benzoquinol + S-Adenosyl-L-methionine => S-Adenosyl-L-homocysteine + H+ + Ubiquinol-8 | cytosol | 2.1.1.64 | - | -
2-Octaprenylphenol hydroxylase (anaerobic) | 2-Octaprenylphenol + 2 ATP + 3 H2O + NAD+ => 2-Octaprenyl-6-hydroxyphenol + 2 ADP + 3 H+ + NADH + 2 phosphate | cytosol | - | - | -
isochorismate synthase | chorismate <=> Isochorismate | cytosol | 5.4.99.6 | 885381.3.3452.peg | -
2-succinyl-5-enolpyruvyl-6-hydroxy-3-cyclohexene-1-carboxylic-acid synthase | 2-Oxoglutarate + H+ + Isochorismate => 2-Succinyl-5-enolpyruvyl-6-hydroxy-3-cyclohexene-1-carboxylate + CO2 | cytosol | 2.2.1.9 | 885381.3.3453.peg | -
2-succinyl-6-hydroxy-2,4-cyclohexadiene-1-carboxylate synthase | 2-Succinyl-5-enolpyruvyl-6-hydroxy-3-cyclohexene-1-carboxylate => 2-Succinyl-6-hydroxy-2,4-cyclohexadiene-1-carboxylate + Pyruvate | cytosol | 4.2.99.20 | 885381.3.3454.peg | -
O-succinylbenzoate-CoA synthase | 2-Succinyl-6-hydroxy-2,4-cyclohexadiene-1-carboxylate => H2O + o-Succinylbenzoate | cytosol | 4.2.1.- | 885381.3.3456.peg | -
o-succinylbenzoate-CoA ligase | ATP + CoA + o-Succinylbenzoate => AMP + Diphosphate + O-Succinylbenzoyl-CoA | cytosol | 6.2.1.26 | 885381.3.3457.peg | -
1,4-dihydroxy-2-naphthoyl-CoA synthase | H+ + O-Succinylbenzoyl-CoA => 1,4-Dihydroxy-2-naphthoyl-CoA + H2O | cytosol | - | SEEE1018_RS39980 | -
1,4-dihydroxy-2-naphthoyl-CoA hydrolase | 1,4-Dihydroxy-2-naphthoyl-CoA + H2O => CoA + 1,4-Dihydroxy-2-naphthoate + H+ | cytosol | - | 885381.3.2102.peg | -
1,4-dihydroxy-2-naphthoate octaprenyltransferase | 1,4-Dihydroxy-2-naphthoate + all-trans-Octaprenyl diphosphate => 2-Demethylmenaquinone 8 + CO2 + H+ + Diphosphate | cytosol | - | 885381.3.474.peg | -
naphthoate synthase | O-Succinylbenzoyl-CoA => CoA + 1,4-Dihydroxy-2-naphthoate | cytosol | 4.1.3.36 | 885381.3.3455.peg | -

Genes: 885381.3.1098_16.peg, 885381.3.4464.peg, 885381.3.3976.peg, 885381.3.3704_1.peg, 885381.3.474.peg, SEEE1018_RS39980, 885381.3.183_11.peg, 885381.3.3487_11.peg, 885381.3.3705_4.peg, 885381.3.3452.peg, 885381.3.2102.peg, 885381.3.4465.peg, 885381.3.3455.peg, 885381.3.3968_6.peg, 885381.3.3453.peg, 885381.3.3454.peg, 885381.3.3457.peg, 885381.3.3456.peg

Subsystem: Ubiquinone and other terpenoid-quinone biosynthesis